One subsystem of EMBL GEMs Flaviflexus massiliensis SIT4, a genome-scale metabolic model of Flaviflexus massiliensis SIT4: 3 reactions and 3 genes.
The model file names no subsystems; reactions are grouped by the subsystem or pathway that their identifiers have in BiGG, VMH, KEGG or MetaCyc, so a group may be only a fragment of its pathway.

1. L-alanine dehydrogenase, EC 1.4.1.1
   L-Alanine + H2O + NAD+ -> H+ + NADH + Ammonium + Pyruvate  (cytosol)
   Genes: WP_054953704.1

2. PUTA3, EC 1.2.1.88
   L-Glutamate 5-semialdehyde + H2O + NAD+ -> L-Glutamate + 2 H+ + NADH  (cytosol)
   Genes: WP_054952124.1

3. Ornithine transacetylase, EC 2.3.1.35
   N2-Acetyl-L-ornithine + L-Glutamate <-> N-Acetyl-L-glutamate + Ornithine  (cytosol)
   Genes: WP_054952369.1

Subsystem: Amino Acid Metabolism